AGORA 1.03 Phascolarctobacterium succinatutens YIT 12067, a genome-scale metabolic model of Phascolarctobacterium succinatutens YIT 12067: subsystems with one or two reactions

Benzoate degradation
1. 4-oxalocrotonate tautomerase
   2-Hydroxymuconate <=> 4-Oxalocrotonate  (cytosol)
   Genes: 626939.3.peg.1340
2. 4-carboxymuconolactone decarboxylase, EC 4.1.1.44
   2-Carboxy-2,5-dihydro-5-oxofuran-2-acetate + H+ => 5-Oxo-4,5-dihydrofuran-2-acetate + CO2  (cytosol)
   Genes: 626939.3.peg.1911

Pentose and glucuronate interconversions
1. arabinose-5-phosphate isomerase, EC 5.3.1.13
   D-ribulose 5-phosphate(2-) <=> D-Arabinose 5-phosphate  (cytosol)
   Genes: 626939.3.peg.545
2. L-ribulose-5-phosphate 3-epimerase
   L-Ribulose 5-phosphate <=> L-Xylulose 5-phosphate  (cytosol)
   Genes: 626939.3.peg.762

Tropane, piperidine and pyridine alkaloid biosynthesis
1. 2-Aminoadipate 6-semialdehyde, EC 1.2.1.31, 1.4.1.18
   L-allysine => H2O + H+ + 1-piperideine-6-carboxylate  (cytosol)

Butanoate metabolism
1. acyl-CoA dehydrogenase (butanoyl-CoA), EC 1.3.1.44, 1.3.1.9, 1.3.99.2
   crotonoyl-CoA(4-) + H+ + NADH <=> Butanoyl-CoA + NAD+  (cytosol)
   Genes: 626939.3.peg.59

Ubiquinone and other terpenoid-quinone biosynthesis
1. S-adenosylmethione:2-demthylmenaquinone methyltransferase (menaquinone 8)
   2-Demethylmenaquinone 8 + S-Adenosyl-L-methionine <=> S-Adenosyl-L-homocysteine + H+ + Menaquinone 8  (cytosol)
   Genes: 626939.3.peg.897
2. 2-heptaprenyl-1,4-naphthoquinone methyltransferase (EC 2.1.1.163)
   S-Adenosyl-L-methionine + Demethylphylloquinone <=> S-Adenosyl-L-homocysteine + H+ + phylloquinone  (cytosol)
   Genes: 626939.3.peg.897

beta-Alanine metabolism
1. Aspartate 1-Decarboxylase, EC 4.1.1.11, 4.1.1.15
   L-aspartate(1-) + H+ => beta-alanine + CO2  (cytosol)
   Genes: 626939.3.peg.1344

Nitrogen metabolism
1. carbamate hydro-lyase
   Carbamate + 2 H+ <=> CO2 + Ammonium  (cytosol)
2. Nitrogenase
   16 ATP + 8 Reduced ferredoxin + 16 H2O + 2 Nitrogen => 16 ADP + 8 Oxidized ferredoxin + 2 Hydrogen + 12 H+ + 4 Ammonium + 16 phosphate  (cytosol)
   Genes: 626939.3.peg.1461

Methane metabolism
1. Coenzyme B:coenzyme M:methanophenazine oxidoreductase
   CoM-S-S-CoB + Dihydromethanophenazine <=> Coenzyme B + Coenzyme M + Methanophenazine  (cytosol)
   Genes: 626939.3.peg.1131 and 626939.3.peg.1132 and 626939.3.peg.1133

Cholesterol metabolism
1. Dimethylallyltranstransferase, EC 2.5.1.1
   Dimethylallyl diphosphate + Isopentenyl diphosphate => Geranyl diphosphate + Diphosphate  (cytosol)
   Genes: 626939.3.peg.568
2. Geranyltranstransferase, EC 2.5.1.10
   Geranyl diphosphate + Isopentenyl diphosphate => Farnesyl diphosphate + Diphosphate  (cytosol)
   Genes: 626939.3.peg.568

Fructose and mannose metabolism
1. D-Fructose 1-Phosphate D-Glyceraldehyde-3-Phosphate-Lyase, EC 4.1.2.13
   D-Fructose 1-phosphate <=> Dihydroxyacetone phosphate + D-Glyceraldehyde  (cytosol)
   Genes: 626939.3.peg.78
2. Phosphomannomutase, EC 5.4.2.8
   D-Mannose 1-phosphate <=> D-Mannose 6-phosphate  (cytosol)
   Genes: 626939.3.peg.473

Galactose metabolism
1. UTP-Glucose-1-Phosphate Uridylyltransferase
   D-Glucose 1-phosphate + H+ + UTP <=> Diphosphate + UDPglucose  (cytosol)
   Genes: 626939.3.peg.474
2. UDPglucose 4-Epimerase, EC 5.1.3.2
   UDPglucose <=> UDP-D-galactose(2-)  (cytosol)
   Genes: 626939.3.peg.1389 or 626939.3.peg.475

tRNA Charging
1. glutamyl-tRNA reductase, EC 1.2.1.70
   L-Glutamyl-tRNA(Glu) + H+ + NADPH => L-Glutamate 1-semialdehyde + NADP+ + tRNA (Glu)  (cytosol)
   Genes: 626939.3.peg.1305
2. Glutamyl-tRNA synthetase, EC 6.1.1, 6.1.1.17, 6.1.1.24
   ATP + L-glutamate(1-) + tRNA (Glu) => AMP + L-Glutamyl-tRNA(Glu) + Diphosphate  (cytosol)
   Genes: 626939.3.peg.764 and 626939.3.peg.964

Tetrahydrobiopterin metabolism
1. GTP Cyclohydrolase I, EC 3.5.4.16
   GTP + H2O => 7,8-dihydroneopterin 3-triphosphate(4-) + Formate + H+  (cytosol)
   Genes: 626939.3.peg.673

Miscellaneous
1. Carboxylic Acid Dissociation
   CO2 + H2O <=> H+ + Bicarbonate  (cytosol)
   Genes: 626939.3.peg.1694

Squalene and cholesterol synthesis
1. Isopentenyl-Diphosphate D-Isomerase, EC 5.3.3.2
   Isopentenyl diphosphate <=> Dimethylallyl diphosphate  (cytosol)
   Genes: 626939.3.peg.1279

Unassigned
1. Oxaloacetate Decarboxylase, EC 1.1.1.38, 1.1.1.40, 4.1.1.3
   H+ + Oxaloacetate => CO2 + pyruvate  (cytosol)
   Genes: 626939.3.peg.1255 or (626939.3.peg.1256 and 626939.3.peg.1489) or 626939.3.peg.352

Oxidative phosphorylation
1. Inorganic Diphosphatase, EC 3.6.1.1
   H2O + Diphosphate => H+ + 2 phosphate  (cytosol)
   Genes: 626939.3.peg.39

Others
1. RE3351C
   5-Hydroxyisourate + H2O <=> (R)-Allantoin + CO2  (cytosol)
2. Peptide-methionine thioredoxin-disulfide S-oxidoreductase
   H2O + Peptide-L-methionine + Oxidized thioredoxin <=> Peptide-L-methionine (R)-S-oxide + Reduced thioredoxin  (cytosol)
   Genes: 626939.3.peg.794

Selenoamino acid metabolism
1. Selenophosphate Synthase, EC 2.7.9.3
   ATP + H2O + Selenide => AMP + phosphate + Selenophosphate  (cytosol)
   Genes: 626939.3.peg.1504

Nucleotide sugar metabolism
1. DTDPglucose 4, 6-Dehydratase, EC 4.2.1.46
   dTDP-glucose(2-) => dTDP-4-dehydro-6-deoxy-alpha-D-glucose(2-) + H2O  (cytosol)
   Genes: 626939.3.peg.1155

ROS detoxification
1. hydrogen peroxide reductase (thioredoxin), EC 1.11.1.15, 1.11.1.16
   Hydrogen peroxide + Reduced thioredoxin => 2 H2O + Oxidized thioredoxin  (cytosol)
   Genes: 626939.3.peg.1506

Sulfur metabolism
1. Thioredoxin reductase (EC 1.8.1.9)
   H+ + NADPH + Oxidized thioredoxin <=> NADP+ + Reduced thioredoxin  (cytosol)
   Genes: (626939.3.peg.1349 and 626939.3.peg.1507) or 626939.3.peg.91